JX_bin_31_pep (JianfengLiu1/Biohydrogen_GEMs_iMeta), a genome-scale metabolic model of an organism or community that the file does not name: subsystems with one or two reactions
The model file names no subsystems; reactions are grouped by the subsystem or pathway that their identifiers have in BiGG, VMH, KEGG or MetaCyc, so a group may be only a fragment of its pathway.

1 2 Propanediol Catabolism
- (R)-Propane-1,2-diol => H2O + Propanal in the cytosol. R Propane 1 2 diol dehydratase, encoded by JX_bin_31_GM000879 and JX_bin_31_GM000880 and JX_bin_31_GM000881 and JX_bin_31_GM000882.
- CoA + NAD+ + Propanal => H+ + NADH + Propanoyl-CoA in the cytosol. Methylmalonate-semialdehyde dehydrogenase (propanol) (EC 1.2.1.87), encoded by JX_bin_31_GM000751.

Alternate Carbon
- H+ + L-Lactaldehyde + NADPH <=> 1,3-Propanediol + NADP+ in the cytosol. 1,3-propanediol dehydrogenase, no gene assigned.

Alternate Carbon and Nitrogen source, Dipeptide Metabolism
- 5-Amino-2-oxopentanoate <=> 1-Pyrroline-2-carboxylate + H2O + H+ in the cytosol. 1 Pyrroline 2 carboxylate cyclation, spontaneous (no gene).

Pantothenate and CoA biosynthesis
- 2-Dehydropantoate <=> 3-Methyl-2-oxobutanoate + Formaldehyde in the cytosol. 2-dehydropantoate formaldehyde-lyase (3-methyl-2-oxobutanoate-forming) (EC 2.1.2.11, 4.1.2.12), no gene assigned.

Aminosugars metabolism
- N-Acetyl-D-glucosamine 6-phosphate <=> N-Acetyl-D-glucosamine 1-phosphate in the cytosol. Phosphoacetylglucosamine mutase (EC 5.4.2.3), no gene assigned.

Selenoamino acid metabolism
- O-Acetyl-L-serine + Selenide => Acetate + Selenocysteine in the cytosol. O3-Acetyl-L-serine acetate-lyase (adding hydrogen sulfide), cytosol (EC 2.5.1.47), no gene assigned.
- NADPH + Selenocysteine => L-Alanine + NADP+ + Selenide in the cytosol. Selenocysteine lyase (nadph), encoded by JX_bin_31_GM000320.

Alternate Carbon, Butanediol Metabolism
- R Acetoin + CoA + NAD+ => Acetaldehyde + Acetyl-CoA + H+ + NADH in the cytosol. Acetoin dehydrogenase, encoded by JX_bin_31_GM000903.

Nucleotides
- DAMP + DATP <=> 2 DADP in the cytosol. Adenylate kinase (d form), encoded by JX_bin_31_GM001284.

Vitamins & Cofactor Biosynthesis
- Adenosyl cobinamide + H2O <=> Adenosyl-cobyric acid + 1-Aminopropan-2-ol in the cytosol. MNXR85327 (EC 3.5.1.90), no gene assigned.

Coenzymes and prosthetic groups
- 5-amino-1-(5-phospho-D-ribosyl)imidazole + H2O => 4-Amino-5-hydroxymethyl-2-methylpyrimidine + Glycolaldehyde + 0.5 O2 + Phosphate in the cytosol. 4 amino 5 hydroxymethyl 2 methylpyrimidine synthetase, encoded by JX_bin_31_GM000015.

IMP Biosynthesis
- 5-amino-1-(5-phospho-D-ribosyl)imidazole + CO2 <=> 5-amino-1-(5-phospho-D-ribosyl)imidazole-4-carboxylate + H+ in the cytosol. Phosphoribosylaminoimidazole carboxylase (EC 4.1.1.21), encoded by JX_bin_31_GM000912.

Transport, ABC system
- L-alanine-L-glutamate [periplasm] + ATP [cytosol] + H2O [cytosol] => L-alanine-L-glutamate [cytosol] + ADP [cytosol] + H+ [cytosol] + Phosphate [cytosol]. L Alaninylglutamate  LalaLglu  transport via ABC system  periplasm, encoded by (JX_bin_31_GM000400 and JX_bin_31_GM001042) or (JX_bin_31_GM000400 and JX_bin_31_GM001038 and JX_bin_31_GM001042).

Sulfur metabolism
- Reduced FMN + O2 + Taurine => Aminoacetaldehyde + FMN C17H19N4O9P + H2O + H+ + Sulfite in the cytosol. FMNH2 dependent monooxygenase, no gene assigned.
- Aminoacetaldehyde + H2O + NAD+ <=> Glycine + 2 H+ + NADH in the cytosol. Aminoacetaldehyde oxidation, no gene assigned.

Glycerophospholipid metabolism
- Acetol cytosol + H+ + NADH => (R)-Propane-1,2-diol + NAD+ in the cytosol. Aldose reductase (acetol), encoded by JX_bin_31_GM001081.
- Dihydroxyacetone phosphate + H+ + NADH <=> Glycerol 3-phosphate + NAD+ in the cytosol. Glycerol 3 phosphate dehydrogenase  NAD (EC 1.1.1.8, 1.1.1.94), encoded by JX_bin_31_GM001291.

Carbohydrate Metabolism
- N-Acetyl-D-mannosamine + ATP => N-Acetyl-D-mannosamine 6-phosphate + ADP + H+ in the cytosol. N-acetyl-D-mannosamine kinase, encoded by JX_bin_31_GM001507.
- ATP + D-Fructose => ADP + D-Fructose 6-phosphate + H+ in the cytosol. Hexokinase (D-fructose:ATP), no gene assigned.

Ubiquinone Biosynthesis
- 2-Demethylmenaquinone 8 + S-Adenosyl-L-methionine + H+ => S-Adenosyl-L-homocysteine + Menaquinol 8 in the cytosol. S-adenosylmethione:2-demthylmenaquinone methyltransferase (menaquinone 8), no gene assigned.

Alternate Carbon and Nitrogen source, Amines and Polyamines Metabolism
- Betaine aldehyde + H2O + NADP+ => Glycine betaine + 2 H+ + NADPH in the cytosol. Betaine-aldehyde dehydrogenase (EC 1.2.1.8), no gene assigned.

ROS Detoxification
- 2 Hydrogen peroxide => 2 H2O + O2 in the cytosol. Catalase (EC 1.11.1.21, 1.11.1.6), no gene assigned.

Other Amino Acid Metabolism
- Choline + NAD+ => Betaine aldehyde + H+ + NADH in the cytosol. Choline dehydrogenase (EC 1.1.1.1), encoded by JX_bin_31_GM001021 or JX_bin_31_GM001125.

Carbon metabolism
- Carbon monoxide + 2 Oxidized ferredoxin + H2O <=> CO2 + 2 Reduced ferredoxin + 2 H+ in the cytosol. MNXR26399, encoded by JX_bin_31_GM000765.

Transport, Outer Membrane
- Carbon monoxide [extracellular space] <=> Carbon monoxide [periplasm]. Co transport via diffusion (extracellular to periplasm), spontaneous (no gene).

Alternate Carbon and Nitrogen source, Ectoine Metabolism
- L-2,4-Diaminobutanoate + 2-Oxoglutarate + H+ <=> L-Aspartate 4-semialdehyde + L-Glutamate in the cytosol. DABA aminotransferase, encoded by JX_bin_31_GM000648.

Folate biosynthesis
- Dihydroneopterin => 2 Amino 4 hydroxy 6 hydroxymethyl 7 8 dihydropteridine + Glycolaldehyde in the cytosol. Dihydroneopterin aldolase, no gene assigned.
- 2 Amino 4 hydroxy 6 hydroxymethyl 7 8 dihydropteridine + 4-Aminobenzoate => Dihydropteroate + H2O in the cytosol. Dihydropteroate synthase, no gene assigned.

Riboflavin metabolism
- GTP + 3 H2O => 2 5 Diamino 6 hydroxy 4 5 phosphoribosylamino pyrimidine + Formate + 2 H+ + Diphosphate in the cytosol. GTP cyclohydrolase II, encoded by JX_bin_31_GM001317.
- 2 5 Diamino 6 hydroxy 4 5 phosphoribosylamino pyrimidine + H2O + H+ => 5-Amino-6-(5'-phosphoribosylamino)uracil + Ammonium in the cytosol. Diaminohydroxyphosphoribosylaminopyrimidine deaminase, encoded by JX_bin_31_GM001319.

Fatty acid activation
- ATP + CoA + Hexadecanoate (n-C16:0) => AMP + Palmitoyl-CoA (n-C16:0CoA) + Diphosphate in the cytosol. Fatty acid  CoA ligase  hexadecanoate (EC 6.2.1.3), no gene assigned.

Energy Metabolism
- FADH2 + Menaquinone 8 => FAD + Menaquinol 8 in the cytosol. Menaquinone:FAD oxidoreductase, encoded by JX_bin_31_GM001031 or (JX_bin_31_GM001031 and JX_bin_31_GM001032).

Fatty Acid Metabolism
- ATP + 8 CoA + 6 FAD + 7 H2O + Hexadecenoate (n-C16:1) + 7 NAD+ => 8 Acetyl-CoA + AMP + 6 FADH2 + 7 H+ + 7 NADH + Diphosphate in the cytosol. FAO11, no gene assigned.

Iron uptake and metabolism
- Iron (Fe3+) + Pyoverdine P putida specific <=> Ferrypyoverdine P putida KT2440 specific in the extracellular space. Ferripyoverdine complex formation  P putida KT2440 specific, spontaneous (no gene).

Vitamin B12 and protoheme metabolism
- Adenosyl cobinamide + GTP <=> Adenosyl cobinamide phosphate + GDP + H+ in the cytosol. GDOCBIK, encoded by JX_bin_31_GM000096.

Carbohydrates and related molecules
- 2 Glyoxylate + H+ => 2 Hydroxy 3 oxopropanoate + CO2 in the cytosol. Glyoxalate carboligase (EC 4.1.1.47), no gene assigned.
- (R)-Glycerate + NAD+ <=> 2 Hydroxy 3 oxopropanoate + H+ + NADH in the cytosol. 2 hydroxy 3 oxopropionate reductase  NAD (EC 1.1.1.60), encoded by JX_bin_31_GM000956.

Glyoxylate Metabolism
- ATP + (R)-Glycerate => 3-Phospho-D-glycerate + ADP + H+ in the cytosol. Glycerate kinase (EC 2.7.1.31), encoded by JX_bin_31_GM001187.
- Glyoxylate + H+ + NADH => Glycolate + NAD+ in the cytosol. Glycolate dehydrogenase (NAD) (EC 1.1.1.26, 1.1.1.29, 1.1.1.79), encoded by JX_bin_31_GM000424.

Lipid Metabolism
- ATP + Glycerol => ADP + Glycerol 3-phosphate + H+ in the cytosol. Glycerol kinase (reversible), encoded by JX_bin_31_GM001293.

Glutathione metabolism
- Reduced glutathione + H2O => Cys Gly + L-Glutamate in the cytosol. Glutathione hydralase (periplasmic) (EC 3.4.19.13), no gene assigned.

Nitrite metabolism
- 2 H+ + Hydroxylamine + NADH <=> H2O + NAD+ + Ammonium in the cytosol. Hydroxylamine reductase (EC 1.7.1.10, 1.7.99.1), encoded by JX_bin_31_GM001140.

Amino acid metabolism: Valine, Leucine and Isoleucine biosynthesis
- (S)-2-Aceto-2-hydroxybutanoate => (R)-3-Hydroxy-3-methyl-2-oxopentanoate in the cytosol. Ketol-acid reductoisomerase, encoded by JX_bin_31_GM000992.
- (R)-3-Hydroxy-3-methyl-2-oxopentanoate + H+ + NADPH => (R)-2,3-Dihydroxy-3-methylpentanoate + NADP+ in the cytosol. Ketol-acid reductoisomerase, (R)-2,3-Dihydroxy-3-methylpentanoate forming, encoded by JX_bin_31_GM000992.

Fatty acid synthesis
- Acetyl-CoA + 19 H+ + 7 Malonyl CoA + 13 NADPH => 7 CO2 + 8 CoA + 6 H2O + Hexadecenoate (n-C16:1) + 13 NADP+ in the cytosol. B-ketoacyl synthetase (n-C16:1), encoded by (JX_bin_31_GM001445 and JX_bin_31_GM001446) or (JX_bin_31_GM001445 and JX_bin_31_GM001446 and JX_bin_31_GM001447).

Fatty acid elongation
- Acetyl-CoA + 20 H+ + 7 Malonyl CoA + 14 NADPH => 7 CO2 + 8 CoA + 6 H2O + Hexadecanoate (n-C16:0) + 14 NADP+ in the cytosol. B-ketoacyl synthetase (palmitate, n-C16:0) (EC 2.3.1.41, 2.3.1.85), encoded by JX_bin_31_GM001461 or (JX_bin_31_GM001445 and JX_bin_31_GM001446) or (JX_bin_31_GM001445 and JX_bin_31_GM001446 and JX_bin_31_GM001447).

Terpenoid backbone biosynthesis
- 2-C-methyl-D-erythritol 2,4-cyclodiphosphate + Reduced ferredoxin + H+ <=> Oxidized ferredoxin + 1-hydroxy-2-methyl-2-(E)-butenyl 4-diphosphate + H2O in the cytosol. MECDPDH4E, encoded by JX_bin_31_GM000728.

Cysteine and methionine metabolism
- L-Methionine <=> D-Methionine in the cytosol. METRR, encoded by JX_bin_31_GM001138.

NAD Metabolism
- ATP + Deamino-NAD+ + L-Glutamine + H2O => AMP + L-Glutamate + H+ + NAD+ + Diphosphate in the cytosol. Nicotinate-mononucleotide adenylyltransferase (EC 6.3.5.1), encoded by JX_bin_31_GM000566.

Nicotinate and nicotinamide metabolism
- H+ + Nicotinate + 5-Phospho-alpha-D-ribose 1-diphosphate <=> Nicotinate D-ribonucleotide + Diphosphate in the cytosol. NAPRTase (rev) (EC 2.4.2.11), no gene assigned.
- L-Aspartate + NAD+ => 2 H+ + Iminoaspartate + NADH in the cytosol. L-aspartate oxidase (EC 1.4.1.21), no gene assigned.

Channel-type facilitator
- Nitrite [cytosol] <=> Nitrite [extracellular space]. Nitrite transport, extracellular, encoded by JX_bin_31_GM001153.
- Zinc [extracellular space] => Zinc [cytosol]. Cation Diffusion Facilitator (Cdf) Tcdb:2.A.4.2.3, encoded by JX_bin_31_GM000292 or JX_bin_31_GM001499 or JX_bin_31_GM001574.

Other
- H+ + Ammonia <=> Ammonium in the cytosol. Ammomnium proton dissociation, spontaneous (no gene).

Biomass and maintenance functions
- ATP + H2O => ADP + H+ + Phosphate in the cytosol. Nucleoside-triphosphatase (ATP) (EC 3.6.1.15, 3.6.1.3, 3.6.1.5, 3.6.1.8, 3.6.3.1, 3.6.3.10, 3.6.3.11, 3.6.3.12, 3.6.3.14, 3.6.3.15, 3.6.3.16, 3.6.3.17, 3.6.3.18, 3.6.3.19, 3.6.3.2, 3.6.3.20, 3.6.3.21, 3.6.3.22, 3.6.3.23, 3.6.3.24, 3.6.3.25, 3.6.3.26, 3.6.3.27, 3.6.3.28, 3.6.3.29, 3.6.3.3, 3.6.3.30, 3.6.3.31, 3.6.3.32, 3.6.3.33, 3.6.3.34, 3.6.3.35, 3.6.3.36, 3.6.3.37, 3.6.3.38, 3.6.3.39, 3.6.3.4, 3.6.3.40, 3.6.3.41, 3.6.3.42, 3.6.3.43, 3.6.3.44, 3.6.3.46, 3.6.3.47, 3.6.3.48, 3.6.3.49, 3.6.3.5, 3.6.3.50, 3.6.3.51, 3.6.3.52, 3.6.3.53, 3.6.3.54, 3.6.3.6, 3.6.3.7, 3.6.3.8, 3.6.3.9, 3.6.4.1, 3.6.4.10, 3.6.4.11, 3.6.4.12, 3.6.4.13, 3.6.4.2, 3.6.4.3, 3.6.4.4, 3.6.4.5, 3.6.4.6, 3.6.4.7, 3.6.4.8, 3.6.4.9), encoded by JX_bin_31_GM000666 or JX_bin_31_GM000800.
- ATP + H2O => ADP + H+ + Phosphate in the cytosol. ATP maintenance requirement (EC 3.6.1.15, 3.6.1.3, 3.6.1.5), no gene assigned.

D-Arginine and D-ornithine metabolism
- Ornithine => D-Ornithine in the cytosol. ORNR, encoded by JX_bin_31_GM001138.

TCA cycle
- ATP + Bicarbonate + Pyruvate => ADP + H+ + Oxaloacetate + Phosphate in the cytosol. Pyruvate carboxylase (EC 6.4.1.1), encoded by JX_bin_31_GM000327 or (JX_bin_31_GM000327 and JX_bin_31_GM001169).
- Dihydrolipoamide + NAD+ => H+ + Lipoamide + NADH in the cytosol. Pyruvate dehydrogenase (dihydrolipoamide dehydrogenase) reversible (EC 1.8.1.4), encoded by JX_bin_31_GM000887.

Gluconeogenesis
- H+ + Lipoamide + Pyruvate => S-Acetyldihydrolipoamide + CO2 in the cytosol. Pyruvate dehydrogenase (lipoamide) (EC 1.2.4.1), no gene assigned.
- S-Acetyldihydrolipoamide + CoA <=> Acetyl-CoA + Dihydrolipoamide in the cytosol. Pyruvate dehydrogenase (dihydrolipoamide) reversible (EC 2.3.1.12, 2.3.1.168), no gene assigned.

CoA Biosynthesis
- D-4'-Phosphopantothenate + ATP + L-Cysteine => N-((R)-4-Phosphopantothenoyl)-L-cysteine + AMP + H+ + Diphosphate in the cytosol. 4'-Phosphopantothenate:L-cysteine ligase (EC 6.3.2.5), encoded by JX_bin_31_GM000608.

Pentose and glucuronate interconversions
- ATP + D-Ribulose => ADP + H+ + D-Ribulose 5-phosphate in the cytosol. D-ribulokinase (D-ribulose) (EC 2.7.1.16, 2.7.1.47), encoded by JX_bin_31_GM001393.

PEP-dependent transporter
- Phosphoenolpyruvate [cytosol] + D-Sorbitol [extracellular space] => Pyruvate [cytosol] + D-Sorbitol 6-phosphate [cytosol]. D-sorbitol transport via PEP:Pyr PTS, encoded by JX_bin_31_GM000089 or JX_bin_31_GM000520.

Phenylalanine, tyrosine and tryptophan biosynthesis
- 3-Dehydroshikimate + H+ + NADH => NAD+ + Shikimate in the cytosol. SKDH_1, encoded by JX_bin_31_GM000302.
- Chorismate + Ammonium => Anthranilate + H2O + H+ + Pyruvate in the cytosol. Anthranilate synthase 2 (EC 4.1.3.27), no gene assigned.

Sulfur Cysteine and methionine metabolism
- 6 Reduced ferredoxin + 8 H+ + Sulfite => 6 Oxidized ferredoxin + 3 H2O + Hydrogen sulfide in the cytosol. Ferredoxin-sulfite reductase (EC 1.8.7.1), no gene assigned.

Amino sugar and nucleotide sugar metabolism
- H+ + NADH + UDP-N-acetyl-3-O-(1-carboxyvinyl)-D-glucosamine => NAD+ + UDP-N-acetylmuramate in the cytosol. UAGHD, encoded by JX_bin_31_GM000194.

Secondary transporters
- Uracil [extracellular space] + Xanthine [extracellular space] => Uracil [cytosol] + Xanthine [cytosol]. XANt3, encoded by JX_bin_31_GM000048.
- Sodium [extracellular space] + Phosphate [extracellular space] => Sodium [cytosol] + Phosphate [cytosol]. Major Facilitator(MFS) TCDB:2.A.1.14.6, encoded by JX_bin_31_GM000179.

Arginine and proline metabolism;Urea cycle and metabolism of amino groups
- Carbamoyl phosphate + Ornithine <=> L-Citrulline + Phosphate in the cytosol. Ornithine carbamoyltransferase (EC 2.1.3.3), no gene assigned.